One subsystem of AGORA 1.03 Rothia dentocariosa ATCC 17931, a genome-scale metabolic model of Rothia dentocariosa ATCC 17931: 34 reactions and 24 genes.

1. dihydroxy-acid dehydratase (2,3-dihydroxy-3-methylbutanoate), EC 4.2.1.9
   (R)-2,3-Dihydroxy-3-methylbutanoate -> 3-methyl-2-oxobutanoate + H2O  (cytosol)
   Genes: 762948.3.peg.751

2. Branched-chain alpha-keto acid dehydrogenase, E1 component, beta subunit (EC 1.2.4.4)
   3-methyl-2-oxobutanoate + H+ + Thiamine diphosphate -> 2-Methyl-1-hydroxypropyl-TPP + CO2  (cytosol)
   Genes: g.3274.peg.1847 and g.3274.peg.1173

3. LPAMMPT
   2-Methyl-1-hydroxypropyl-TPP + lipoamide <-> S-(2-Methylpropanoyl)-dihydrolipoamide + Thiamine diphosphate  (cytosol)
   Genes: g.3274.peg.1847 and g.3274.peg.1173

4. 2-methylpropanoyl-coa[c]:enzyme N6-(dihydrolipoyl)lysine
   dihydrolipoamide + isobutyryl-CoA(4-) <-> S-(2-Methylpropanoyl)-dihydrolipoamide + CoA  (cytosol)
   Genes: g.3274.peg.1671 or g.3274.peg.1042

5. 3 methyl 2 oxopentanoate decarboxylase
   3-methyl-2-oxopentanoate + H+ + Thiamine diphosphate -> 2-Methyl-1-hydroxybutyl-TPP + CO2  (cytosol)
   Genes: g.3274.peg.1847 and g.3274.peg.1173

6. LPAMMBT2
   2-Methyl-1-hydroxybutyl-TPP + lipoamide <-> S-(2-Methylbutanoyl)-dihydrolipoamide + Thiamine diphosphate  (cytosol)
   Genes: g.3274.peg.1847 and g.3274.peg.1173

7. (S)-2-methylbutanoyl-CoA:enzyme N6-(dihydrolipoyl)lysine S-(2-methylbutanoyl)transferase
   2-methylbutanoyl-CoA(4-) + dihydrolipoamide <-> S-(2-Methylbutanoyl)-dihydrolipoamide + CoA  (cytosol)
   Genes: g.3274.peg.1042 or g.3274.peg.1671

8. 3-methylbutanoyl-CoA:enzyme N6-(dihydrolipoyl)lysine
   dihydrolipoamide + Isovaleryl-CoA <-> S-(2-Methylbutanoyl)-dihydrolipoamide + CoA  (cytosol)
   Genes: g.3274.peg.1042 or g.3274.peg.1671

9. 4-methyl-2-oxopentanoate decarboxylase
   4-methyl-2-oxopentanoate + H+ + Thiamine diphosphate -> 3-Methyl-1-hydroxybutyl-TPP + CO2  (cytosol)
   Genes: g.3274.peg.1173 and g.3274.peg.1847

10. LPAMMBT
   3-Methyl-1-hydroxybutyl-TPP + lipoamide <-> S-(3-Methylbutanoyl)-dihydrolipoamide + Thiamine diphosphate  (cytosol)
   Genes: g.3274.peg.1173 and g.3274.peg.1847

11. (S)-2-Aceto-2-hydroxybutanoate pyruvate-lyase (carboxylating)
   2-Oxobutanoate + Hydroxy ethyl Thiamin diphosphate <-> (S)-2-Aceto-2-hydroxybutanoate + Thiamine diphosphate  (cytosol)
   Genes: 762948.3.peg.1189 or 762948.3.peg.1190

12. (S)-2-Aceto-2-hydroxybutanoate isomerase
   (S)-2-Aceto-2-hydroxybutanoate <-> (R)-3-Hydroxy-3-methyl-2-oxopentanoate  (cytosol)
   Genes: g.3274.peg.1117 or g.3274.peg.1117

13. (R)-2,3-Dihydroxy-3-methylpentanoate:NADP+ oxidoreductase
   (R)-2,3-Dihydroxy-3-methylpentanoate + NADP+ <-> (R)-3-Hydroxy-3-methyl-2-oxopentanoate + H+ + NADPH  (cytosol)
   Genes: g.3274.peg.1117 or g.3274.peg.1117

14. ketol-acid reductoisomerase (2-Acetolactate), EC 1.1.1.86
   (S)-2-Aceto-2-hydroxybutanoate + H+ + NADPH <-> (R)-2,3-Dihydroxy-3-methylpentanoate + NADP+  (cytosol)
   Genes: 762948.3.peg.1191

15. Dihydroxy-acid dehydratase (2,3-dihydroxy-3-methylpentanoate), EC 4.2.1.9
   (R)-2,3-Dihydroxy-3-methylpentanoate -> 3-methyl-2-oxopentanoate + H2O  (cytosol)
   Genes: 762948.3.peg.751

16. Isoleucine Transaminase, EC 2.6.1.42
   2-Oxoglutarate + L-isoleucine <-> 3-methyl-2-oxopentanoate + L-glutamate(1-)  (cytosol)
   Genes: 762948.3.peg.1203

17. 2-oxoisovalerate dehydrogenase (acylating; 3-methyl-2-oxopentanoate), EC 1.2.1, 1.2.1.25
   3-methyl-2-oxopentanoate + CoA + NAD+ -> 2-methylbutanoyl-CoA(4-) + CO2 + NADH  (cytosol)

18. (S)-2-methylbutanoyl-CoA:oxygen 2,3-oxidoreductase, EC 1.3.99.2
   2 2-methylbutanoyl-CoA(4-) + O2 -> 2 2-methylcrotonoyl-CoA(4-) + 2 H2O  (cytosol)
   Genes: g.3274.peg.1229 or g.3274.peg.262 or g.3274.peg.1979

19. Leucine Transaminase, EC 2.6.1.42, 2.6.1.6, 2.6.1.67
   2-Oxoglutarate + L-leucine <-> 4-methyl-2-oxopentanoate + L-glutamate(1-)  (cytosol)
   Genes: 762948.4.peg.2140

20. 2-oxoisovalerate dehydrogenase (acylating; 4-methyl-2-oxopentaoate), EC 1.2.1, 1.2.1.25
   4-methyl-2-oxopentanoate + CoA + NAD+ <-> CO2 + Isovaleryl-CoA + NADH  (cytosol)

21. Valine Transaminase, EC 2.6.1.42, 2.6.1.6
   2-Oxoglutarate + L-valine <-> 3-methyl-2-oxobutanoate + L-glutamate(1-)  (cytosol)
   Genes: 762948.3.peg.1203

22. 3-methyl-2-oxobutanoate synthase
   3-Carboxy-3-hydroxy-4-methylpentanoate + CoA + H+ <-> 3-methyl-2-oxobutanoate + Acetyl-CoA + H2O  (cytosol)
   Genes: 762948.3.peg.1425

23. 2-oxoisovalerate dehydrogenase (acylating; 3-methyl-2-oxobutanoate), EC 1.2.1.25
   3-methyl-2-oxobutanoate + CoA + NAD+ -> CO2 + isobutyryl-CoA(4-) + NADH  (cytosol)

24. acyl-CoA dehydrogenase (Isobutiryl-CoA), EC 1.3.99.2
   2 isobutyryl-CoA(4-) + O2 -> 2 2-Methylprop-2-enoyl-CoA + 2 H2O  (cytosol)
   Genes: g.3274.peg.1229 or g.3274.peg.262 or g.3274.peg.1979

25. pyruvatethiamin diphosphate acetaldehydetransferase
   H+ + pyruvate + Thiamine diphosphate -> CO2 + Hydroxy ethyl Thiamin diphosphate  (cytosol)
   Genes: 762948.3.peg.1189 or 762948.3.peg.1190

26. 2-Acetolactate pyruvate-lyase (carboxylating), EC 2.2.1.6
   (S)-2-Acetolactate + Thiamine diphosphate <-> Hydroxy ethyl Thiamin diphosphate + pyruvate  (cytosol)
   Genes: 762948.3.peg.1189 or 762948.3.peg.1190

27. Lipoamide synthase
   S-Acetyldihydrolipoamide + Thiamine diphosphate -> Hydroxy ethyl Thiamin diphosphate + lipoamide  (cytosol)
   Genes: g.3274.peg.1323 or (g.3274.peg.1170 and g.3274.peg.1840)

28. 3-isopropylmalate dehydrogenase (EC 1.1.1.85)
   3-Carboxy-2-hydroxy-4-methylpentanoate + NAD+ <-> 3-Carboxy-4-methyl-2-oxopentanoate + H+ + NADH  (cytosol)
   Genes: 762948.3.peg.1201

29. 2-Oxo-4-methyl-3-carboxypentanoate decarboxylation, EC 1.1.1.85
   3-Carboxy-4-methyl-2-oxopentanoate + H+ -> 4-methyl-2-oxopentanoate + CO2  (cytosol)
   Genes: g.3274.peg.1310

30. 3-isopropylmalate dehydratase, EC 4.2.1.33
   3-Carboxy-2-hydroxy-4-methylpentanoate <-> 2-Isopropylmaleate + H2O  (cytosol)
   Genes: 762948.3.peg.1240 or 762948.3.peg.1241

31. 2-isopropylmalate hydratase, EC 4.2.1.33
   2-Isopropylmaleate + H2O <-> 3-Carboxy-3-hydroxy-4-methylpentanoate  (cytosol)
   Genes: g.3274.peg.1006 or g.3274.peg.1204 or (g.3274.peg.1006 and g.3274.peg.1204)

32. ketol-acid reductoisomerase (2,3-dihydroxy-3-methylbutanoate), EC 1.1.1.383, 1.1.1.86
   (R)-2,3-Dihydroxy-3-methylbutanoate + NADP+ <-> (S)-2-Acetolactate + H+ + NADPH  (cytosol)
   Genes: 762948.3.peg.1191

33. (S)-2-Acetolactate isomerase
   (S)-2-Acetolactate <-> 2-Oxo-3-hydroxyisovalerate  (cytosol)
   Genes: g.3274.peg.1117

34. ketol-acid reductoisomerase (2,3-dihydroxy-3-methylbutanoate)
   (R)-2,3-Dihydroxy-3-methylbutanoate + NADP+ <-> 2-Oxo-3-hydroxyisovalerate + H+ + NADPH  (cytosol)
   Genes: 762948.3.peg.1191

Genes: g.3274.peg.1117, g.3274.peg.1042, g.3274.peg.1671, g.3274.peg.1847, g.3274.peg.1173, 762948.3.peg.1425, 762948.3.peg.1189, 762948.3.peg.1190, g.3274.peg.1229, g.3274.peg.262, g.3274.peg.1979, 762948.3.peg.751, 762948.3.peg.1203, 762948.3.peg.1201, 762948.3.peg.1240, 762948.3.peg.1241, g.3274.peg.1006, g.3274.peg.1204, 762948.3.peg.1191, 762948.4.peg.2140, g.3274.peg.1323, g.3274.peg.1170, g.3274.peg.1840, g.3274.peg.1310

Subsystem: Valine, leucine, and isoleucine metabolism